Transport, Outer Membrane in an organism or community that the file does not name
Subsystem of 352 (emmaatlls/git_repository_emma), a genome-scale metabolic model of an organism or community that the file does not name. It holds 85 reactions and 17 genes.
The model file names no subsystems; reactions are grouped by the subsystem or pathway that their identifiers have in BiGG, VMH, KEGG or MetaCyc, so a group may be only a fragment of its pathway.

reaction | equation | compartment | EC | gene rule | PMID
3-methylbutanoic acid transport via diffusion (extracellular to periplasm) | 3-Methylbutanoic acid [extracellular space] ⇌ 3-Methylbutanoic acid [periplasm] | several | - | HDIOOA_00692 | -
Protocatechuate outher membrane transport | 3,4-Dihydroxybenzoate [extracellular space] ⇌ 3,4-Dihydroxybenzoate [periplasm] | several | - | HDIOOA_04120 | -
4-hydroxybenzaldehyde transport via diffusion (extracellular to periplasm) | 4-Hydroxybenzaldehyde [extracellular space] ⇌ 4-Hydroxybenzaldehyde [periplasm] | several | - | HDIOOA_00692 | -
4-Hydroxybenzoate transport (extracellular) | 4-Hydroxybenzoate [extracellular space] ⇌ 4-Hydroxybenzoate [periplasm] | several | - | HDIOOA_00692 | -
Arsenate transporter (extracellular to periplasm) | Arsenate [extracellular space] ⇌ Arsenate [periplasm] | several | - | HDIOOA_00692 | -
Benzoate transport via diffusion (extracellular to periplasm) | Benzoate [extracellular space] ⇌ Benzoate [periplasm] | several | - | HDIOOA_00692 | -
Chloramphenicol transport via TolC system | Chloramphenicol [periplasm] + H+ [periplasm] → Chloramphenicol [extracellular space] + H+ [cytosol] | several | - | (HDIOOA_02000 and HDIOOA_02001 and HDIOOA_02002) or (HDIOOA_04440 and HDIOOA_04817 and HDIOOA_04818) or (HDIOOA_04817 and HDIOOA_04818 and HDIOOA_04819) | -
Co transport via diffusion (extracellular to periplasm) | Carbon monoxide [extracellular space] ⇌ Carbon monoxide [periplasm] | several | - | none (spontaneous) | -
Cromate transport via diffusion (extracellular to periplasm) | Chromate [extracellular space] ⇌ Chromate [periplasm] | several | - | HDIOOA_00692 | -
Cupper transport via ton system  extracellular | Copper [extracellular space] + H+ [periplasm] → Copper [periplasm] + H+ [cytosol] | several | - | HDIOOA_00969 and HDIOOA_02688 and HDIOOA_04461 | -
Doxorubicin transport via TolC system | Doxorubicin [periplasm] + H+ [periplasm] → Doxorubicin [extracellular space] + H+ [cytosol] | several | - | HDIOOA_04440 and HDIOOA_04817 and HDIOOA_04818 | -
Ferric-dicitrate transport via ton system (extracellular) | Fe(III)dicitrate [extracellular space] + H+ [periplasm] → Fe(III)dicitrate [periplasm] + H+ [cytosol] | several | - | (HDIOOA_00970 and HDIOOA_04748) or (HDIOOA_00066 and HDIOOA_02688 and HDIOOA_04748) or (HDIOOA_00203 and HDIOOA_00969 and HDIOOA_02688) | -
Fe-enterobactin transport via ton system (extracellular) | Fe-enterobactin [extracellular space] + H+ [periplasm] → Fe-enterobactin [periplasm] + H+ [cytosol] | several | - | (HDIOOA_00969 and HDIOOA_02688) or (HDIOOA_00970 and HDIOOA_04748) or (HDIOOA_02688 and HDIOOA_04748) | -
Fusidic acid transport via TolC system | Fusidic acid [periplasm] + H+ [periplasm] → Fusidic acid [extracellular space] + H+ [cytosol] | several | - | HDIOOA_04440 and HDIOOA_04817 and HDIOOA_04818 | -
Guanine transport via diffusion (extracellular to periplasm) | Guanine [extracellular space] ⇌ Guanine [periplasm] | several | - | HDIOOA_00692 | -
L-cysteate transport via ABC system  (extracellular to periplasm) | L-Cysteate [extracellular space] ⇌ L-Cysteate [periplasm] | several | - | HDIOOA_00692 | -
Oxalate:Formate antiporter (extracellular to periplasm) | Oxalate [extracellular space] ⇌ Oxalate [periplasm] | several | - | HDIOOA_00692 | -
Heme ton dependend transport system  extracellular to periplasm | H+ [periplasm] + Protoheme [extracellular space] → H+ [cytosol] + Protoheme [periplasm] | several | - | HDIOOA_00956 and HDIOOA_00969 and HDIOOA_02688 | -
Propanol transport via diffusion (extracellular to periplasm) | 1-Propanol [extracellular space] ⇌ 1-Propanol [periplasm] | several | - | HDIOOA_00692 | -
Pentanoate transport via diffusion (extracellular to periplasm) | Pentanoate [extracellular space] ⇌ Pentanoate [periplasm] | several | - | HDIOOA_00692 | -
Salmochelin S4 Fe III transport via ton system extracellular | H+ [periplasm] + Salmochelin-S4-Fe-III [extracellular space] → H+ [cytosol] + Salmochelin-S4-Fe-III [periplasm] | several | - | (HDIOOA_00970 and HDIOOA_04748) or (HDIOOA_00970 and HDIOOA_04461 and HDIOOA_04748) | -
Siroheme ton dependend transport system  extracellular to periplasm | H+ [periplasm] + Siroheme [extracellular space] → H+ [cytosol] + Siroheme [periplasm] | several | - | HDIOOA_00956 and HDIOOA_00969 and HDIOOA_02688 | -
Toluene  outer membrane porin transport | Toluene [extracellular space] ⇌ Toluene [periplasm] | several | - | HDIOOA_00692 | -
Tetracycline transport via TolC system | H+ [periplasm] + Tetracycline [periplasm] → H+ [cytosol] + Tetracycline [extracellular space] | several | - | (HDIOOA_02000 and HDIOOA_02001 and HDIOOA_02002) or (HDIOOA_04440 and HDIOOA_04817 and HDIOOA_04818) or (HDIOOA_04817 and HDIOOA_04818 and HDIOOA_04819) | -
Novobiocin transport via diffusion (extracellular to periplasm) | Novobiocin [extracellular space] ⇌ Novobiocin [periplasm] | several | - | none (spontaneous) | -
Novobiocin transport via TolC system | H+ [periplasm] + Novobiocin [periplasm] → H+ [cytosol] + Novobiocin [extracellular space] | several | - | HDIOOA_04440 and HDIOOA_04817 and HDIOOA_04818 | -
Boundary reactions, extracellular space, both ways: 2,5-diketo-D-gluconate; 2-Dehydro-D-gluconate; 3,4-Dihydroxy-trans-cinnamate; 3-Oxoadipate; 4 Oxopentanoate; Adenosine; L alaninylhistidine; L alaninylleucine; L alaninylthreonine; L alaninyltryptophan; Ampicillin; Beta alanylL alanine; Beta alanyl beta alanine; Beta alanylL glycine; Beta alanylL leucine; Beta Alaninamide; L-Carnosine; Trans-Cinnamate; Coniferol; Creatinine; D Leucine; D-Lysine; D Tyrosine; D Valine; L glycinylglutamine; L glycinylglutamate; Glycylglycine; L Glycinylmethionine; Glycylphenylalanine; L glycinylserine; Bicarbonate; L histidinylglycine; L histidinylhistidine; Inosine; Leucylleucine; M-Xylene; N-Carbamoylputrescine; Pentanesulfonate; P-methyltoluene.
Boundary reactions, extracellular space, leaves the system: 6 acetylthiohexanoic acid; Heptanoate; Linoleic acid (all cis C18:2) n-6; Maltohexaose; Maltose; Nonanoate; 10 Phenyldecanoic acid; 7 Phenylheptanoic acid; 6 Phenylhexanoic acid; 9 Phenylnonanoic acid; 8 Phenyloctanoic acid; 5 phenylvaleric acid; Petroselaidic acid; 2 4 6 Trinitrotoluene.
Boundary reactions, periplasm, both ways: 3 Hydroxy 4 acetylthiobutanoic acid; Indole 3 acetate; 3 Hydroxy 10 phenyldecanoic acid; 3 Hydroxy 7 phenylheptanoic acid; 3 Hydroxy 8 phenyloctanoic acid; 3 Hydroxy 9 phenylnonanoic acid.